# Metabolic pathways - Staphylococcus pettenkoferi (part 4 of 6)
KEGG pathway spet01100
Organism: Staphylococcus pettenkoferi (Prokaryotes > Bacteria > Bacilli > Staphylococcus)
The steps and any description are KEGG's general ones. This genome's genes are matched to them by orthology.

## Tyrosine biosynthesis, chorismate => HPP => tyrosine (module M00025, partly present)
(1) Chorismate <=> Prephenate (R01715, EC 5.4.99.5). Catalysed by chorismate mutase: CEP67_02690; 3-deoxy-7-phosphoheptulonate synthase / chorismate mutase: CEP67_03130.
(2) Prephenate <=> 3-(4-Hydroxyphenyl)pyruvate. Prephenate + NAD+ <=> 3-(4-Hydroxyphenyl)pyruvate + CO2 + NADH + H+ (R01728, EC 1.3.1.12). Catalysed by prephenate dehydrogenase: CEP67_01450.
(3) 3-(4-Hydroxyphenyl)pyruvate <=> L-Tyrosine. L-Tyrosine + 2-Oxoglutarate <=> 3-(4-Hydroxyphenyl)pyruvate + L-Glutamate (R00734, EC 2.6.1.9). Catalysed by histidinol-phosphate aminotransferase: hisC (CEP67_10575).

## Isoleucine biosynthesis, pyruvate => 2-oxobutanoate (module M00535, partly present)
(1) Pyruvate <=> (R)-2-Methylmalate. Reaction R07399. No gene is listed for this step.
(2) (R)-2-Methylmalate <=> 2-Methylmaleate. (R)-2-Methylmalate <=> 2-Methylmaleate + H2O (R03896, EC 4.2.1.35). Catalysed by 3-isopropylmalate/(R)-2-methylmalate dehydratase large subunit: leuC; 3-isopropylmalate/(R)-2-methylmalate dehydratase small subunit: leuD.
(3) 2-Methylmaleate <=> D-erythro-3-Methylmalate. 2-Methylmaleate + H2O <=> D-erythro-3-Methylmalate (R03898, EC 4.2.1.35). Catalysed by 3-isopropylmalate/(R)-2-methylmalate dehydratase large subunit: leuC; 3-isopropylmalate/(R)-2-methylmalate dehydratase small subunit: leuD.
(4) D-erythro-3-Methylmalate <=> 2-Oxobutanoate. 2-Oxobutanoate + CO2 + NADH + H+ <=> D-erythro-3-Methylmalate + NAD+ (R00994, EC 1.1.1.85). Catalysed by 3-isopropylmalate dehydrogenase: leuB.

## Assimilatory nitrate reduction, nitrate => ammonia (module M00531, partly present)
(1) Nitrate <=> Nitrite. Nitrite + Acceptor + H2O <=> Nitrate + Reduced acceptor (R00798, EC 1.7.99.-). Catalysed by nitrate reductase / nitrite oxidoreductase, alpha subunit: CEP67_06030; nitrate reductase / nitrite oxidoreductase, beta subunit: narH (CEP67_06025); nitrate reductase gamma subunit: narI (CEP67_06015).
(2) Nitrite <=> Ammonia. Ammonia + 3 NAD+ + 2 H2O <=> Nitrite + 3 NADH + 3 H+ (R00787, EC 1.7.1.4). Catalysed by nitrite reductase [NAD(P)H] small subunit: nirD (CEP67_06040); nitrite reductase [NAD(P)H] large subunit: CEP67_06045. Alternatively: Ammonia + 3 NADP+ + 2 H2O <=> Nitrite + 3 NADPH + 3 H+ (R00789, EC 1.7.1.4). Catalysed by nitrite reductase [NAD(P)H] small subunit: nirD; nitrite reductase [NAD(P)H] large subunit: CEP67_06045.

## Cysteine biosynthesis, methionine => cysteine (module M00609, partly present)
(1) L-Methionine <=> S-Adenosyl-L-methionine. Orthophosphate + Diphosphate + S-Adenosyl-L-methionine <=> ATP + L-Methionine + H2O (R00177, EC 2.5.1.6). Catalysed by S-adenosylmethionine synthetase: CEP67_03350.
(2) S-Adenosyl-L-methionine <=> S-Adenosyl-L-homocysteine. Reaction R10404. No gene is listed for this step.
(3) S-Adenosyl-L-homocysteine <=> S-Ribosyl-L-homocysteine. S-Adenosyl-L-homocysteine + H2O <=> S-Ribosyl-L-homocysteine + Adenine (R00194, EC 3.2.2.9). Catalysed by adenosylhomocysteine nucleosidase: CEP67_02460.
(4) S-Ribosyl-L-homocysteine <=> L-Homocysteine. S-Ribosyl-L-homocysteine <=> (S)-4,5-Dihydroxypentane-2,3-dione + L-Homocysteine (R01291, EC 4.4.1.21). Catalysed by S-ribosylhomocysteine lyase: CEP67_04690.
(5) L-Homocysteine <=> L-Cystathionine. Reaction R10305. No gene is listed for this step.
(6) L-Cystathionine <=> L-Cysteine. Reaction R01001. No gene is listed for this step.

## Acylglycerol degradation (module M00098, partly present)
(1) Triacylglycerol <=> 1,2-Diacyl-sn-glycerol. Triacylglycerol + H2O <=> 1,2-Diacyl-sn-glycerol + Fatty acid (R02250, EC 3.1.1.3). Catalysed by triacylglycerol lipase: CEP67_09065.
(2) 1,2-Diacyl-sn-glycerol <=> 1-Acylglycerol. 1,2-Diacyl-sn-glycerol + H2O <=> 1-Acylglycerol + Fatty acid (R02687, EC 3.1.1.3). Catalysed by triacylglycerol lipase: CEP67_09065.
(3) 1-Acylglycerol <=> Glycerol. Reaction R01351. No gene is listed for this step.

## Further reactions
3-Oxohexanoyl-CoA <=> Butanoyl-CoA + Acetyl-CoA. Acetyl-CoA + Butanoyl-CoA <=> CoA + 3-Oxohexanoyl-CoA (R01177, EC 2.3.1.9). Catalysed by acetyl-CoA C-acetyltransferase: CEP67_06615, CEP67_09880.
Propenoyl-CoA <=> Propanoyl-CoA. Propanoyl-CoA + NADP+ <=> Propenoyl-CoA + NADPH + H+ (R00919, EC 1.3.1.-). Catalysed by acrylyl-CoA reductase (NADPH): CEP67_05785.
2-Hydroxymuconate <=> gamma-Oxalocrotonate (R03966, EC 5.3.2.6). Catalysed by 4-oxalocrotonate tautomerase: CEP67_01440.
2-Hydroxy-2,4-pentadienoate <=> 4-Hydroxy-2-oxopentanoate. 2-Hydroxy-2,4-pentadienoate + H2O <=> 4-Hydroxy-2-oxopentanoate (R02601, EC 4.2.1.80). Catalysed by 2-keto-4-pentenoate hydratase: CEP67_08860.
2-Hydroxy-5-methyl-cis,cis-muconate <=> 2-Oxo-5-methyl-cis-muconate (R05389, EC 5.3.2.6). Catalysed by 4-oxalocrotonate tautomerase: CEP67_01440.
D-Erythrose 4-phosphate + Glycerone phosphate <=> Sedoheptulose 1,7-bisphosphate. Sedoheptulose 1,7-bisphosphate <=> Glycerone phosphate + D-Erythrose 4-phosphate (R01829, EC 4.1.2.13). Catalysed by fructose-bisphosphate aldolase, class I: CEP67_07135.
5'-Methylthioadenosine <=> 5-Methylthio-D-ribose. 5'-Methylthioadenosine + H2O <=> Adenine + 5-Methylthio-D-ribose (R01401, EC 3.2.2.9). Catalysed by adenosylhomocysteine nucleosidase: CEP67_02460.
5'-Methylthioadenosine <=> S-Methyl-5-thio-D-ribose 1-phosphate. 5'-Methylthioadenosine + Orthophosphate <=> Adenine + S-Methyl-5-thio-D-ribose 1-phosphate (R01402, EC 2.4.2.28). Catalysed by purine-nucleoside/S-methyl-5'-thioadenosine phosphorylase / adenosine deaminase: pgeF (CEP67_00635).
Sirohydrochlorin <=> Cobalt-sirohydrochlorin. Sirohydrochlorin + Cobalt ion <=> Cobalt-sirohydrochlorin + 2 H+ (R05807, EC 4.99.1.3). Catalysed by sirohydrochlorin cobaltochelatase: CEP67_06050.
15-cis-Phytoene <=> all-trans-Phytofluene. 15-cis-Phytoene + Acceptor <=> all-trans-Phytofluene + Reduced acceptor (R09692, EC 1.3.99.28, 1.3.99.29, 1.3.99.31). Catalysed by phytoene desaturase: CEP67_08115.
all-trans-Phytofluene <=> all-trans-zeta-Carotene. all-trans-Phytofluene + Acceptor <=> all-trans-zeta-Carotene + Reduced acceptor (R04787, EC 1.3.99.28, 1.3.99.29, 1.3.99.31). Catalysed by phytoene desaturase: CEP67_08115.
all-trans-zeta-Carotene <=> all-trans-Neurosporene. all-trans-zeta-Carotene + Reduced acceptor + Oxygen <=> all-trans-Neurosporene + 2 H2O + Acceptor (R04798, EC 1.3.99.26, 1.3.99.28, 1.3.99.31). Catalysed by phytoene desaturase: CEP67_08115.
all-trans-Neurosporene <=> Lycopene. all-trans-Neurosporene + Reduced acceptor + Oxygen <=> Lycopene + Acceptor + 2 H2O (R04800, EC 1.3.99.26, 1.3.99.31). Catalysed by phytoene desaturase: CEP67_08115.
CTP + D-Ribitol 5-phosphate <=> CDP-ribitol. CTP + D-Ribitol 5-phosphate <=> Diphosphate + CDP-ribitol (R02921, EC 2.7.7.40). Catalysed by D-ribitol-5-phosphate cytidylyltransferase: CEP67_06505.
3-(Imidazol-4-yl)-2-oxopropyl phosphate <=> L-Histidinol phosphate. L-Histidinol phosphate + 2-Oxoglutarate <=> 3-(Imidazol-4-yl)-2-oxopropyl phosphate + L-Glutamate (R03243, EC 2.6.1.9). Catalysed by histidinol-phosphate aminotransferase: hisC.
Hydroxypyruvate <=> D-Glycerate. D-Glycerate + NAD+ <=> Hydroxypyruvate + NADH + H+ (R01388, EC 1.1.1.26). Catalysed by glyoxylate reductase: CEP67_11520.
D-Glycerate <=> 2-Phospho-D-glycerate. D-Glycerate + ATP <=> 2-Phospho-D-glycerate + ADP (R08572, EC 2.7.1.165). Catalysed by glycerate 2-kinase: CEP67_06135, CEP67_10670.
2-Phosphoglycolate <=> Glycolate. 2-Phosphoglycolate + H2O <=> Glycolate + Orthophosphate (R01334, EC 3.1.3.18). Catalysed by phosphoglycolate phosphatase: CEP67_09565, CEP67_09785.
Guanosine <=> alpha-D-Ribose 1-phosphate. Guanosine + Orthophosphate <=> Guanine + alpha-D-Ribose 1-phosphate (R02147, EC 2.4.2.1). Catalysed by purine-nucleoside phosphorylase: deoD (CEP67_04710); purine-nucleoside/S-methyl-5'-thioadenosine phosphorylase / adenosine deaminase: pgeF.
2-Methoxy-6-all-trans-polyprenyl-1,4-benzoquinol <=> 5-Methoxy-2-methyl-3-(all-trans-polyprenyl)benzene-1,4-diol. S-Adenosyl-L-methionine + 2-Methoxy-6-all-trans-polyprenyl-1,4-benzoquinol <=> S-Adenosyl-L-homocysteine + 5-Methoxy-2-methyl-3-(all-trans-polyprenyl)benzene-1,4-diol (R09737, EC 2.1.1.201). Catalysed by demethylmenaquinone methyltransferase / 2-methoxy-6-polyprenyl-1,4-benzoquinol methylase: CEP67_01895.
Xylitol <=> D-Xylulose. Xylitol + NAD+ <=> D-Xylulose + NADH + H+ (R01896, EC 1.1.1.14). Catalysed by L-iditol 2-dehydrogenase: CEP67_08365.
D-Xylulose <=> D-Xylulose 5-phosphate. ATP + D-Xylulose <=> ADP + D-Xylulose 5-phosphate (R01639, EC 2.7.1.17). Catalysed by xylulokinase: xylB (CEP67_07455).
N-Succinyl-LL-2,6-diaminoheptanedioate <=> LL-2,6-Diaminoheptanedioate. N-Succinyl-LL-2,6-diaminoheptanedioate + H2O <=> Succinate + LL-2,6-Diaminoheptanedioate (R02734, EC 3.5.1.18). Catalysed by succinyl-diaminopimelate desuccinylase: CEP67_03195, CEP67_06445, CEP67_06540, CEP67_07090.
Nicotinate D-ribonucleotide <=> Deamino-NAD+. ATP + Nicotinate D-ribonucleotide <=> Diphosphate + Deamino-NAD+ (R03005, EC 2.7.7.18). Catalysed by nicotinate-nucleotide adenylyltransferase: CEP67_02435.
Deamino-NAD+ <=> NAD+. ATP + Deamino-NAD+ + Ammonia <=> AMP + Diphosphate + NAD+ (R00189, EC 6.3.1.5). Catalysed by NAD+ synthase: CEP67_03995.
L-Leucine <=> 4-Methyl-2-oxopentanoate. L-Leucine + 2-Oxoglutarate <=> 4-Methyl-2-oxopentanoate + L-Glutamate (R01090, EC 2.6.1.42). Catalysed by branched-chain amino acid aminotransferase: CEP67_09765.
4-Methyl-2-oxopentanoate + Thiamin diphosphate <=> 3-Methyl-1-hydroxybutyl-ThPP + CO2 (R07601, EC 1.2.4.4). Catalysed by 2-oxoisovalerate dehydrogenase E1 component subunit alpha: CEP67_02070; 2-oxoisovalerate dehydrogenase E1 component subunit beta: CEP67_02065.
3-Methyl-1-hydroxybutyl-ThPP + Enzyme N6-(lipoyl)lysine <=> [Dihydrolipoyllysine-residue (2-methylpropanoyl)transferase] S-(3-methylbutanoyl)dihydrolipoyllysine + Thiamin diphosphate (R07602, EC 1.2.4.4). Catalysed by 2-oxoisovalerate dehydrogenase E1 component subunit alpha: CEP67_02070; 2-oxoisovalerate dehydrogenase E1 component subunit beta: CEP67_02065.
[Dihydrolipoyllysine-residue (2-methylpropanoyl)transferase] S-(3-methylbutanoyl)dihydrolipoyllysine <=> 3-Methylbutanoyl-CoA + Enzyme N6-(dihydrolipoyl)lysine. 3-Methylbutanoyl-CoA + Enzyme N6-(dihydrolipoyl)lysine <=> CoA + [Dihydrolipoyllysine-residue (2-methylpropanoyl)transferase] S-(3-methylbutanoyl)dihydrolipoyllysine (R04097, EC 2.3.1.168). Catalysed by 2-oxoisovalerate dehydrogenase E2 component (dihydrolipoyl transacylase): CEP67_02060.
D-Fructose 6-phosphate <=> D-Mannose 6-phosphate. D-Mannose 6-phosphate <=> D-Fructose 6-phosphate (R00772, EC 5.3.1.8). Catalysed by mannose-6-phosphate isomerase: CEP67_04740, manA (CEP67_07695).
4-(Cytidine 5'-diphospho)-2-C-methyl-D-erythritol <=> 2-Phospho-4-(cytidine 5'-diphospho)-2-C-methyl-D-erythritol. 4-(Cytidine 5'-diphospho)-2-C-methyl-D-erythritol + ATP <=> 2-Phospho-4-(cytidine 5'-diphospho)-2-C-methyl-D-erythritol + ADP (R05634, EC 2.7.1.148). Catalysed by 4-diphosphocytidyl-2-C-methyl-D-erythritol kinase: CEP67_09210.
Anthraniloyl-CoA <=> 2-Methylquinolin-4-ol. Anthraniloyl-CoA + 2 Malonyl-CoA <=> 2-Methylquinolin-4-ol + 3 CO2 + 3 CoA (R12049, EC 2.3.1.-). Catalysed by acyl carrier protein: CEP67_00845.
Indoleglycerol phosphate <=> Indole. Indoleglycerol phosphate <=> Indole + D-Glyceraldehyde 3-phosphate (R02340, EC 4.2.1.20). Catalysed by tryptophan synthase alpha chain: CEP67_01490; tryptophan synthase beta chain: trpB.
Acetate <=> Acetyl-CoA. ATP + Acetate + CoA <=> AMP + Diphosphate + Acetyl-CoA (R00235, EC 6.2.1.1). Catalysed by acetyl-CoA synthetase: CEP67_03110, CEP67_07265.
5,10-Methylenetetrahydrofolate <=> 5-Methyltetrahydrofolate. 5-Methyltetrahydrofolate + NAD+ <=> 5,10-Methylenetetrahydrofolate + NADH + H+ (R07168, EC 1.5.1.54). Catalysed by methionine synthase / methylenetetrahydrofolate reductase (NADH): CEP67_08715.
2-[(L-Alanin-3-ylcarbamoyl)methyl]-2-hydroxybutanedioate <=> 2-[(2-Aminoethylcarbamoyl)methyl]-2-hydroxybutanedioate. 2-[(L-Alanin-3-ylcarbamoyl)methyl]-2-hydroxybutanedioate <=> 2-[(2-Aminoethylcarbamoyl)methyl]-2-hydroxybutanedioate + CO2 (R12309, EC 4.1.1.117). Catalysed by 2-[(L-alanin-3-ylcarbamoyl)methyl]-2-hydroxybutanedioate decarboxylase: CEP67_08210.
Adenosine <=> Inosine. Adenosine + H2O <=> Inosine + Ammonia (R01560, EC 3.5.4.4). Catalysed by purine-nucleoside/S-methyl-5'-thioadenosine phosphorylase / adenosine deaminase: pgeF.
Inosine <=> Hypoxanthine. Inosine + Orthophosphate <=> Hypoxanthine + alpha-D-Ribose 1-phosphate (R01863, EC 2.4.2.1). Catalysed by purine-nucleoside phosphorylase: deoD; purine-nucleoside/S-methyl-5'-thioadenosine phosphorylase / adenosine deaminase: pgeF.
Thiamin monophosphate <=> Thiamine. Thiamin monophosphate + H2O <=> Thiamine + Orthophosphate (R02135, EC 3.1.3.100). Catalysed by ribosome biogenesis GTPase / thiamine phosphate phosphatase: rsgA (CEP67_00785).
Thiamine <=> Thiamin diphosphate. ATP + Thiamine <=> AMP + Thiamin diphosphate (R00619, EC 2.7.6.2). Catalysed by thiamine pyrophosphokinase: CEP67_00795.
2-trans,6-trans-Farnesal <=> Farnesoic acid. 2-trans,6-trans-Farnesal + NAD+ + H2O <=> Farnesoic acid + NADH + H+ (R08146, EC 1.2.1.3). Catalysed by aldehyde dehydrogenase (NAD+): CEP67_04635, CEP67_11725.
L-Threonine <=> 2-Oxobutanoate. L-Threonine <=> 2-Oxobutanoate + Ammonia (R00996, EC 4.3.1.19). Catalysed by threonine dehydratase: CEP67_04295, CEP67_08385.
Pimelate <=> Pimeloyl-CoA. ATP + Pimelate + CoA <=> AMP + Diphosphate + Pimeloyl-CoA (R03209, EC 6.2.1.14). Catalysed by 6-carboxyhexanoate--CoA ligase: CEP67_07590.
7,8-Dihydroneopterin 3'-triphosphate <=> 6-Pyruvoyltetrahydropterin. 7,8-Dihydroneopterin 3'-triphosphate <=> 6-Pyruvoyltetrahydropterin + Triphosphate (R04286, EC 4.2.3.12). Catalysed by 6-pyruvoyltetrahydropterin/6-carboxytetrahydropterin synthase: CEP67_08395, queD.
Ammonia <=> L-Glutamine. ATP + L-Glutamate + Ammonia <=> ADP + Orthophosphate + L-Glutamine (R00253, EC 6.3.1.2). Catalysed by glutamine synthetase: glnA (CEP67_01230), CEP67_08035.
(2R)-3-Sulfolactate <=> 3-Sulfopyruvate. (2R)-3-Sulfolactate + NAD+ <=> 3-Sulfopyruvate + NADH + H+ (R07136, EC 1.1.1.37). Catalysed by malate dehydrogenase: mdh.
L-Arginine <=> L-Ornithine + Urea. L-Arginine + H2O <=> L-Ornithine + Urea (R00551, EC 3.5.3.1). Catalysed by arginase: rocF (CEP67_04815).
O-Phospho-L-homoserine <=> L-Threonine. O-Phospho-L-homoserine + H2O <=> L-Threonine + Orthophosphate (R01466, EC 4.2.3.1). Catalysed by threonine synthase: CEP67_01285.
L-Serine <=> Pyruvate. L-Serine <=> Pyruvate + Ammonia (R00220, EC 4.3.1.17, 4.3.1.19). Catalysed by L-serine dehydratase: sdaAB (CEP67_00810), sdaAA (CEP67_00815), CEP67_10825, sdaAA (CEP67_10830); threonine dehydratase: CEP67_04295, CEP67_08385.
3-Aminopropanal <=> beta-Alanine. 3-Aminopropanal + NAD+ + H2O <=> beta-Alanine + NADH + H+ (R00904, EC 1.2.1.3). Catalysed by aldehyde dehydrogenase (NAD+): CEP67_04635, CEP67_11725.
8-Amino-7-(carboxyamino)nonanoate <=> Dethiobiotin. 8-Amino-7-(carboxyamino)nonanoate + ATP <=> Dethiobiotin + ADP + Orthophosphate (R12934, EC 6.3.3.3). Catalysed by dethiobiotin synthetase: bioD.
Decaprenol phosphate + UDP-N-acetyl-D-glucosamine <=> GlcNAc-pyrophosphoryldecaprenol. UDP-N-acetyl-D-glucosamine + Decaprenol phosphate <=> UMP + GlcNAc-pyrophosphoryldecaprenol (R12075, EC 2.7.8.35). Catalysed by UDP-GlcNAc:undecaprenyl-phosphate/decaprenyl-phosphate GlcNAc-1-phosphate transferase: CEP67_10695.
S-Adenosyl-L-methionine <=> S-Adenosyl-L-homocysteine. S-Adenosyl-L-methionine + DNA cytosine <=> S-Adenosyl-L-homocysteine + 5-Methylcytosine in DNA (R04858, EC 2.1.1.37). Catalysed by DNA (cytosine-5)-methyltransferase 1: CEP67_07765.
1D-myo-Inositol 3-phosphate <=> myo-Inositol. 1D-myo-Inositol 3-phosphate + H2O <=> myo-Inositol + Orthophosphate (R01187, EC 3.1.3.25). Catalysed by myo-inositol-1(or 4)-monophosphatase: CEP67_00370, CEP67_05450.
Agmatine <=> Putrescine. Agmatine + H2O <=> Putrescine + Urea (R01157, EC 3.5.3.11). Catalysed by agmatinase: CEP67_09720.
N4-Acetylaminobutanal <=> 4-Acetamidobutanoate. N4-Acetylaminobutanal + NAD+ + H2O <=> 4-Acetamidobutanoate + NADH + H+ (R05050, EC 1.2.1.3). Catalysed by aldehyde dehydrogenase (NAD+): CEP67_04635, CEP67_11725.
1-Acyl-sn-glycerol 3-phosphate <=> Phosphatidate. Phosphatidate + CoA <=> 1-Acyl-sn-glycerol 3-phosphate + Acyl-CoA (R02241, EC 2.3.1.51). Catalysed by 1-acyl-sn-glycerol-3-phosphate acyltransferase: CEP67_03085.
[Lipoyl-carrier protein E2]-N6-octanoyl-L-lysine <=> Enzyme N6-(dihydrolipoyl)lysine. [Lipoyl-carrier protein E2]-N6-octanoyl-L-lysine + [Fe-S] cluster scaffold protein carrying a [4Fe-4S]2+ cluster + 2 S-Adenosyl-L-methionine + 2 Reduced [2Fe-2S] ferredoxin + 8 H+ <=> Enzyme N6-(dihydrolipoyl)lysine + [Fe-S] cluster scaffold protein + 2 Hydrogen sulfide + 4 Fe2+ + 2 L-Methionine + 2 5'-Deoxyadenosine + 2 Oxidized [2Fe-2S] ferredoxin (R12423, EC 2.8.1.8). Catalysed by lipoyl synthase: lipA.
2,5-Dioxopentanoate <=> 2-Oxoglutarate. 2,5-Dioxopentanoate + NADP+ + H2O <=> 2-Oxoglutarate + NADPH + H+ (R00264, EC 1.2.1.3). Catalysed by aldehyde dehydrogenase (NAD+): CEP67_04635, CEP67_11725.
Phenylpyruvate <=> L-Phenylalanine. L-Phenylalanine + 2-Oxoglutarate <=> Phenylpyruvate + L-Glutamate (R00694, EC 2.6.1.9). Catalysed by histidinol-phosphate aminotransferase: hisC.
Phosphatidate <=> CDP-diacylglycerol. CTP + Phosphatidate <=> Diphosphate + CDP-diacylglycerol (R01799, EC 2.7.7.41). Catalysed by phosphatidate cytidylyltransferase: CEP67_00995.
L-Glutamate 5-semialdehyde <=> L-Glutamate. L-Glutamate 5-semialdehyde + NADP+ + H2O <=> L-Glutamate + NADPH + H+ (R13148, EC 1.2.1.88). Catalysed by 1-pyrroline-5-carboxylate dehydrogenase: pruA (CEP67_06635), pruA (CEP67_11635).
Nitrate <=> Nitrite. Nitrate + Hydroquinone <=> Nitrite + Quinone + H2O (R09497, EC 1.7.5.1). Catalysed by nitrate reductase / nitrite oxidoreductase, alpha subunit: CEP67_06030; nitrate reductase / nitrite oxidoreductase, beta subunit: narH; nitrate reductase gamma subunit: narI.
D-Glucose 1-phosphate <=> D-Glucose 6-phosphate (R08639, EC 5.4.2.2). Catalysed by phosphoglucomutase: CEP67_00115.
UDP-N-acetyl-alpha-D-glucosamine <=> UDP-N-acetyl-D-mannosamine (R00420, EC 5.1.3.14). Catalysed by UDP-N-acetylglucosamine 2-epimerase (non-hydrolysing): CEP67_04580.
D-Ribose 5-phosphate <=> 5-Phospho-alpha-D-ribose 1-diphosphate. ATP + D-Ribose 5-phosphate <=> AMP + 5-Phospho-alpha-D-ribose 1-diphosphate (R01049, EC 2.7.6.1). Catalysed by ribose-phosphate pyrophosphokinase: CEP67_09235.
D-Ribose 5-phosphate + D-Glyceraldehyde 3-phosphate + L-Glutamine <=> Pyridoxal phosphate. D-Ribose 5-phosphate + D-Glyceraldehyde 3-phosphate + L-Glutamine <=> Pyridoxal phosphate + L-Glutamate + 3 H2O + Orthophosphate (R10089, EC 4.3.3.6). Catalysed by pyridoxal 5'-phosphate synthase pdxS subunit: CEP67_09435; pyridoxal 5'-phosphate synthase pdxT subunit: pdxT (CEP67_09440).
2-Oxoadipate <=> Glutaryl-CoA. 2-Oxoadipate + CoA + NAD+ <=> Glutaryl-CoA + CO2 + NADH + H+ (R01933, EC 1.2.1.-). Catalysed by dihydrolipoyl dehydrogenase: lpdA; 2-oxoglutarate dehydrogenase E2 component (dihydrolipoamide succinyltransferase): sucB.
Malonyl-[acyl-carrier protein] + Hexadecanoyl-[acp] <=> 3-Oxostearoyl-[acp]. Hexadecanoyl-[acp] + Malonyl-[acyl-carrier protein] <=> 3-Oxostearoyl-[acp] + Acyl-carrier protein + CO2 (R07762, EC 2.3.1.179). Catalysed by 3-oxoacyl-[acyl-carrier-protein] synthase II: fabF.
3-Oxostearoyl-[acp] <=> (3R)-3-Hydroxyoctadecanoyl-[acyl-carrier protein]. 3-Oxostearoyl-[acp] + NADPH + H+ <=> (3R)-3-Hydroxyoctadecanoyl-[acyl-carrier protein] + NADP+ (R07763, EC 1.1.1.100). Catalysed by 3-oxoacyl-[acyl-carrier protein] reductase: CEP67_00840, CEP67_01085, CEP67_07645, CEP67_07900.
(3R)-3-Hydroxyoctadecanoyl-[acyl-carrier protein] <=> (2E)-Octadecenoyl-[acp]. (3R)-3-Hydroxyoctadecanoyl-[acyl-carrier protein] <=> (2E)-Octadecenoyl-[acp] + H2O (R07764, EC 2.3.1.-, 4.2.1.-). Catalysed by 3-hydroxyacyl-[acyl-carrier-protein] dehydratase: fabZ.
(2E)-Octadecenoyl-[acp] <=> Octadecanoyl-[acyl-carrier protein]. (2E)-Octadecenoyl-[acp] + NADH + H+ <=> Octadecanoyl-[acyl-carrier protein] + NAD+ (R07765, EC 1.3.1.9). Catalysed by enoyl-[acyl-carrier protein] reductase I: fabI.
Octanoic acid <=> [Lipoyl-carrier protein E2]-N6-octanoyl-L-lysine. ATP + Octanoic acid + Lipoyl-carrier protein E2 <=> [Lipoyl-carrier protein E2]-N6-octanoyl-L-lysine + AMP + Diphosphate (R12429, EC 6.3.1.20). Catalysed by lipoate---protein ligase: CEP67_11950.
CoA <=> Acyl-carrier protein. CoA + Apo-[acyl-carrier protein] <=> Adenosine 3',5'-bisphosphate + Acyl-carrier protein (R01625, EC 2.7.8.7). Catalysed by holo-[acyl-carrier protein] synthase: CEP67_04370.
Propanoyl-CoA <=> Propanoyl phosphate. Propanoyl-CoA + Orthophosphate <=> Propanoyl phosphate + CoA (R00921, EC 2.3.1.8). Catalysed by phosphate acetyltransferase: pta.
Propanoyl-CoA <=> Enzyme N6-(S-propyldihydrolipoyl)lysine. Propanoyl-CoA + Enzyme N6-(dihydrolipoyl)lysine <=> CoA + Enzyme N6-(S-propyldihydrolipoyl)lysine (R10998, EC 2.3.1.168). Catalysed by 2-oxoisovalerate dehydrogenase E2 component (dihydrolipoyl transacylase): CEP67_02060.
L-Glutamate <=> L-Glutamine. L-Glutamine + H2O <=> L-Glutamate + Ammonia (R00256, EC 3.5.1.2, 6.3.5.5). Catalysed by carbamoyl-phosphate synthase large subunit: CEP67_00705; carbamoyl-phosphate synthase small subunit: CEP67_00700; phosphoribosylformylglycinamidine synthase subunit PurQ / glutaminase: CEP67_00175.
2-Oxoglutaramate <=> 2-Oxoglutarate. 2-Oxoglutaramate + H2O <=> 2-Oxoglutarate + Ammonia (R00269, EC 3.5.1.3). Catalysed by omega-amidase: CEP67_04140.
L-Glutamate <=> D-Glutamate (R00260, EC 5.1.1.3). Catalysed by glutamate racemase: CEP67_00550, CEP67_07210.
L-Glutamate <=> (S)-1-Pyrroline-5-carboxylate. (S)-1-Pyrroline-5-carboxylate + NAD+ + 2 H2O <=> L-Glutamate + NADH + H+ (R00707, EC 1.2.1.88). Catalysed by 1-pyrroline-5-carboxylate dehydrogenase: pruA.
2-Oxoglutarate <=> L-Glutamate. L-Glutamate + NAD+ + H2O <=> 2-Oxoglutarate + Ammonia + NADH + H+ (R00243, EC 1.4.1.2). Catalysed by glutamate dehydrogenase: CEP67_11645.
L-erythro-4-Hydroxyglutamate <=> L-1-Pyrroline-3-hydroxy-5-carboxylate. L-1-Pyrroline-3-hydroxy-5-carboxylate + NAD+ + 2 H2O <=> L-erythro-4-Hydroxyglutamate + NADH + H+ (R04444, EC 1.2.1.88). Catalysed by 1-pyrroline-5-carboxylate dehydrogenase: pruA.
L-erythro-4-Hydroxyglutamate <=> L-1-Pyrroline-3-hydroxy-5-carboxylate. L-1-Pyrroline-3-hydroxy-5-carboxylate + NADP+ + 2 H2O <=> L-erythro-4-Hydroxyglutamate + NADPH + H+ (R04445, EC 1.2.1.88). Catalysed by 1-pyrroline-5-carboxylate dehydrogenase: pruA.
L-erythro-4-Hydroxyglutamate <=> L-4-Hydroxyglutamate semialdehyde. L-erythro-4-Hydroxyglutamate + NADH + H+ <=> L-4-Hydroxyglutamate semialdehyde + NAD+ + H2O (R05051, EC 1.2.1.88). Catalysed by 1-pyrroline-5-carboxylate dehydrogenase: pruA.
(4R)-4-Hydroxy-2-oxoglutarate <=> L-erythro-4-Hydroxyglutamate. D-Aspartate + (4R)-4-Hydroxy-2-oxoglutarate <=> Oxaloacetate + L-erythro-4-Hydroxyglutamate (R05053, EC 2.6.1.21). Catalysed by D-alanine transaminase: dat (CEP67_03190).
Pyridoxine <=> Pyridoxine phosphate. ATP + Pyridoxine <=> ADP + Pyridoxine phosphate (R01909, EC 2.7.1.35). Catalysed by pyridoxine kinase: thiD (CEP67_09905).
Glycine <=> L-2-Amino-3-oxobutanoic acid. Acetyl-CoA + Glycine <=> CoA + L-2-Amino-3-oxobutanoic acid (R00371, EC 2.3.1.29). Catalysed by glycine C-acetyltransferase: CEP67_09610.
Acetate <=> Acetyl adenylate. ATP + Acetate <=> Diphosphate + Acetyl adenylate (R00316, EC 6.2.1.1). Catalysed by acetyl-CoA synthetase: CEP67_03110, CEP67_07265.
Acetyl adenylate <=> Acetyl-CoA. Acetyl adenylate + CoA <=> AMP + Acetyl-CoA (R00236, EC 6.2.1.1). Catalysed by acetyl-CoA synthetase: CEP67_03110, CEP67_07265.
Acetaldehyde <=> Acetate. Acetaldehyde + NAD+ + H2O <=> Acetate + NADH + H+ (R00710, EC 1.2.1.3). Catalysed by aldehyde dehydrogenase (NAD+): CEP67_04635, CEP67_11725.
Pyruvate <=> Acetyl phosphate. Pyruvate + Orthophosphate + Oxygen <=> Acetyl phosphate + Hydrogen peroxide + CO2 (R00207, EC 1.2.3.3). Catalysed by pyruvate oxidase: CEP67_06580.
Acetyl phosphate <=> Acetate. Acetyl phosphate + H2O <=> Acetate + Orthophosphate (R00317, EC 3.6.1.7). Catalysed by acylphosphatase: CEP67_01605.
Pyruvate <=> (S)-Lactate. (S)-Lactate + NAD+ <=> Pyruvate + NADH + H+ (R00703, EC 1.1.1.27). Catalysed by L-lactate dehydrogenase: CEP67_03250, CEP67_09690.
Pyruvate <=> (R)-Lactate. (R)-Lactate + NAD+ <=> Pyruvate + NADH + H+ (R00704, EC 1.1.1.28). Catalysed by D-lactate dehydrogenase: CEP67_06735.
Pyruvate <=> L-Cysteine. L-Cysteine + H2O <=> Hydrogen sulfide + Pyruvate + Ammonia (R00782, EC 4.4.1.13). Catalysed by cysteine-S-conjugate beta-lyase: CEP67_08720.
L-Cystine <=> Thiocysteine. L-Cystine + H2O <=> Pyruvate + Ammonia + Thiocysteine (R02408, EC 4.4.1.13). Catalysed by cysteine-S-conjugate beta-lyase: CEP67_08720.
Pyruvate <=> D-Alanine. D-Alanine + 2-Oxoglutarate <=> Pyruvate + D-Glutamate (R01148, EC 2.6.1.21). Catalysed by D-alanine transaminase: dat.
D-Alanine <=> D-Alanyl-D-alanine. ATP + 2 D-Alanine <=> ADP + Orthophosphate + D-Alanyl-D-alanine (R01150, EC 6.3.2.4). Catalysed by D-alanine-D-alanine ligase: CEP67_04400.
D-Alanine <=> O-D-Alanyl-poly(ribitol phosphate). ATP + D-Alanine + Poly(ribitol phosphate) <=> AMP + Diphosphate + O-D-Alanyl-poly(ribitol phosphate) (R02718, EC 6.1.1.13). Catalysed by D-alanine--poly(phosphoribitol) ligase subunit 1: dltA (CEP67_09250); D-alanine--poly(phosphoribitol) ligase subunit 2: CEP67_09260.
Pyruvate <=> D-Alanine. D-Amino acid + Pyruvate <=> 2-Oxo acid + D-Alanine (R01344, EC 2.6.1.21). Catalysed by D-alanine transaminase: dat.
L-Cysteine + [Enzyme]-cysteine <=> [Enzyme]-S-sulfanylcysteine. [Enzyme]-cysteine + L-Cysteine <=> [Enzyme]-S-sulfanylcysteine + L-Alanine (R07460, EC 2.8.1.7). Catalysed by cysteine desulfurase: CEP67_02580, CEP67_03045.
Phosphoenolpyruvate <=> Pyruvate. Nucleoside triphosphate + Pyruvate <=> NDP + Phosphoenolpyruvate (R02320, EC 2.7.1.40). Catalysed by pyruvate kinase: pyk.
Glyoxylate <=> Glycolate. Glycolate + NAD+ <=> Glyoxylate + NADH + H+ (R00717, EC 1.1.1.26). Catalysed by glyoxylate reductase: CEP67_11520.
2-Oxoglutarate <=> Succinyl-CoA. 2-Oxoglutarate + CoA + NAD+ <=> Succinyl-CoA + CO2 + NADH + H+ (R08549, EC 1.2.1.105). Catalysed by 2-oxoglutarate dehydrogenase E1 component: CEP67_01655; dihydrolipoyl dehydrogenase: lpdA; 2-oxoglutarate dehydrogenase E2 component (dihydrolipoamide succinyltransferase): sucB.
D-Glutamate <=> D-Glutamine. D-Glutamine + H2O <=> D-Glutamate + Ammonia (R01579, EC 3.5.1.2). Catalysed by phosphoribosylformylglycinamidine synthase subunit PurQ / glutaminase: CEP67_00175.
(S)-Methylmalonate semialdehyde <=> Methylmalonate. (S)-Methylmalonate semialdehyde + NAD+ + H2O <=> Methylmalonate + NADH + H+ (R03869, EC 1.2.1.3). Catalysed by aldehyde dehydrogenase (NAD+): CEP67_04635, CEP67_11725.
2-Methylpropanoyl-CoA <=> [Dihydrolipoyllysine-residue (2-methylpropanoyl)transferase] S-(2-methylpropanoyl)dihydrolipoyllysine. 2-Methylpropanoyl-CoA + Enzyme N6-(dihydrolipoyl)lysine <=> CoA + [Dihydrolipoyllysine-residue (2-methylpropanoyl)transferase] S-(2-methylpropanoyl)dihydrolipoyllysine (R02662, EC 2.3.1.168). Catalysed by 2-oxoisovalerate dehydrogenase E2 component (dihydrolipoyl transacylase): CEP67_02060.
D-Phenylalanine <=> Phenylpyruvate. D-Phenylalanine + 2-Oxoglutarate <=> Phenylpyruvate + D-Glutamate (R01582, EC 2.6.1.21). Catalysed by D-alanine transaminase: dat.
Itaconate <=> Itaconyl-CoA. ATP + Itaconate + CoA <=> ADP + Orthophosphate + Itaconyl-CoA (R02404, EC 6.2.1.5). Catalysed by succinyl-CoA synthetase alpha subunit: CEP67_00930; succinyl-CoA synthetase beta subunit: CEP67_00925.
D-Ribulose 5-phosphate <=> D-Ribitol 5-phosphate. D-Ribitol 5-phosphate + NADP+ <=> D-Ribulose 5-phosphate + NADPH + H+ (R01525, EC 1.1.1.405). Catalysed by ribitol-5-phosphate 2-dehydrogenase (NADP+): CEP67_06500.
